# Cardiolipin Biosynthesis CL(22:6(4Z,7Z,10Z,13Z,16Z,19Z)/20:3(8Z,11Z,14Z)/18:2(9Z,12Z)/18:1(11Z)) (SMP0095685, PW096706)

Organism: Rattus norvegicus
Category: Metabolic

## Summary
Cardiolipin (CL) is an important component of the inner mitochondrial membrane where it constitutes about 20% of the total lipid composition. It is essential for the optimal function of numerous enzymes that are involved in mitochondrial energy metabolism (Wikipedia). Cardiolipin biosynthesis occurs mainly in the mitochondria, but there also exists an alternative synthesis route for CDP-diacylglycerol that takes place in the endoplasmic reticulum. This second route may supplement this pathway. All membrane-localized enzymes are coloured dark green in the image. First, dihydroxyacetone phosphate (or glycerone phosphate) from glycolysis is used by the cytosolic enzyme glycerol-3-phosphate dehydrogenase [NAD(+)] to synthesize sn-glycerol 3-phosphate. Second, the mitochondrial outer membrane enzyme glycerol-3-phosphate acyltransferase esterifies an acyl-group to the sn-1 position of sn-glycerol 3-phosphate to form 1-acyl-sn-glycerol 3-phosphate (lysophosphatidic acid or LPA). Third, the enzyme 1-acyl-sn-glycerol-3-phosphate acyltransferase converts LPA into phosphatidic acid (PA or 1,2-diacyl-sn-glycerol 3-phosphate) by esterifying an acyl-group to the sn-2 position of the glycerol backbone. PA is then transferred to the inner mitochondrial membrane to continue cardiolipin synthesis. Fourth, magnesium-dependent phosphatidate cytidylyltransferase catalyzes the conversion of PA into CDP-diacylglycerol. Fifth, CDP-diacylglycerol--glycerol-3-phosphate 3-phosphatidyltransferase synthesizes phosphatidylglycerophosphate (PGP). Sixth, phosphatidylglycerophosphatase and protein-tyrosine phosphatase dephosphorylates PGP to form phosphatidylglycerol (PG). Last, cardiolipin synthase catalyzes the synthesis of cardiolipin by transferring a phosphatidyl group from a second CDP-diacylglycerol to PG. It requires a divalent metal cation cofactor.

## Reactions
1. NADH + Dihydroxyacetone phosphate + Hydrogen Ion => NAD + Glycerol 3-phosphate; enzyme: Glycerol-3-phosphate dehydrogenase [NAD(+)], cytoplasmic (Gpd1l)
2. Docosahexaenoyl-CoA + Glycerol 3-phosphate => Coenzyme A + LPA(22:6(4Z,7Z,10Z,13Z,16Z,19Z)/0:0); enzyme: Glycerol-3-phosphate acyltransferase 2, mitochondrial (Gpat2)
3. Dihomo-gamma-Linolenoyl-CoA + LPA(22:6(4Z,7Z,10Z,13Z,16Z,19Z)/0:0) => Coenzyme A + PA(22:6(4Z,7Z,10Z,13Z,16Z,19Z)/20:3(8Z,11Z,14Z)); enzyme: 1-acylglycerol-3-phosphate O-acyltransferase 1
4. Transport: PA(22:6(4Z,7Z,10Z,13Z,16Z,19Z)/20:3(8Z,11Z,14Z)) [Mitochondrial Outer Membrane] => PA(22:6(4Z,7Z,10Z,13Z,16Z,19Z)/20:3(8Z,11Z,14Z)) [Mitochondrial Inner Membrane]
5. Cytidine triphosphate + PA(22:6(4Z,7Z,10Z,13Z,16Z,19Z)/20:3(8Z,11Z,14Z)) => CDP-DG(22:6(4Z,7Z,10Z,13Z,16Z,19Z)/20:3(8Z,11Z,14Z)) + Pyrophosphate; enzyme: Phosphatidate cytidylyltransferase (Cds2); EC 2.7.7.41
6. CDP-DG(22:6(4Z,7Z,10Z,13Z,16Z,19Z)/20:3(8Z,11Z,14Z)) + Glycerol 3-phosphate => PGP(22:6(4Z,7Z,10Z,13Z,16Z,19Z)/20:3(8Z,11Z,14Z)) + Cytidine monophosphate; enzyme: CDP-diacylglycerol--glycerol-3-phosphate 3-phosphatidyltransferase (Pgs1); EC 2.7.8.5
7. PGP(22:6(4Z,7Z,10Z,13Z,16Z,19Z)/20:3(8Z,11Z,14Z)) + Water => PG(22:6(4Z,7Z,10Z,13Z,16Z,19Z)/20:3(8Z,11Z,14Z)) + Phosphate; enzyme: Phosphatidylglycerophosphatase and protein-tyrosine phosphatase 1 (Ptpmt1)
8. CDP-DG(18:2(9Z,12Z)/18:1(11Z)) + PG(22:6(4Z,7Z,10Z,13Z,16Z,19Z)/20:3(8Z,11Z,14Z)) => CL(22:6(4Z,7Z,10Z,13Z,16Z,19Z)/20:3(8Z,11Z,14Z)/18:2(9Z,12Z)/18:1(11Z)) + Cytidine monophosphate; enzyme: Cardiolipin synthase (CMP-forming) (Crls1)

## Linked pathways
Glycolysis via Dihydroxyacetone phosphate

## Proteins
Phosphatidate cytidylyltransferase (Cds2, G3V8W2); Phosphatidylglycerophosphatase and protein-tyrosine phosphatase 1 (Ptpmt1, G3V7B6); CDP-diacylglycerol--glycerol-3-phosphate 3-phosphatidyltransferase (Pgs1, D4A5W8); Cardiolipin synthase (CMP-forming) (Crls1, Q5U2V5); Glycerol-3-phosphate dehydrogenase [NAD(+)] (Gpd1l, D3ZAP9); Glycerol-3-phosphate acyltransferase 2, mitochondrial (Gpat2, D3ZI76); 1-acylglycerol-3-phosphate O-acyltransferase 1

## Metabolites
CDP-DG(18:2(9Z,12Z)/18:1(11Z)); CDP-DG(22:6(4Z,7Z,10Z,13Z,16Z,19Z)/20:3(8Z,11Z,14Z)); CL(22:6(4Z,7Z,10Z,13Z,16Z,19Z)/20:3(8Z,11Z,14Z)/18:2(9Z,12Z)/18:1(11Z)); Coenzyme A; Cytidine monophosphate; Cytidine triphosphate; Dihomo-gamma-Linolenoyl-CoA; Dihydroxyacetone phosphate; Docosahexaenoyl-CoA; Glycerol 3-phosphate; Hydrogen Ion; LPA(22:6(4Z,7Z,10Z,13Z,16Z,19Z)/0:0); NAD; NADH; PA(22:6(4Z,7Z,10Z,13Z,16Z,19Z)/20:3(8Z,11Z,14Z)); PG(22:6(4Z,7Z,10Z,13Z,16Z,19Z)/20:3(8Z,11Z,14Z)); PGP(22:6(4Z,7Z,10Z,13Z,16Z,19Z)/20:3(8Z,11Z,14Z)); Phosphate; Pyrophosphate; Water